One subsystem of 46503.0 (lanl/friendlyNets), a genome-scale metabolic model of Parabacteroides merdae: 6 reactions and 4 genes.
The model file names no subsystems; reactions are grouped by the subsystem or pathway that their identifiers have in BiGG, VMH, KEGG or MetaCyc, so a group may be only a fragment of its pathway.

1. Biotin:CoA ligase (AMP-forming), EC 6.2.1.11, 6.3.4.10, 6.3.4.11
   BIOT + ATP => PPi + Biotinyl-5-AMP  (cytosol)
   Genes: QUT50463.1

2. Biotinyl-5'-AMP:apo-[carboxylase] ligase (AMP-forming), EC 6.3.4.10, 6.3.4.11, 6.3.4.15
   Biotinyl-5-AMP + Apo-[carboxylase] <=> AMP + H+ + Holo-[carboxylase]  (cytosol)
   Genes: QUT50463.1

3. 6-Carboxyhexanoyl-CoA:L-alanine C-carboxyhexanoyltransferase (decarboxylating), EC 2.3.1.47
   Pimeloyl-CoA + L-Alanine + H+ => CoA + CO2 + 8-Amino-7-oxononanoate  (cytosol)
   Genes: QUT49293.1

4. S-Adenosyl-L-methionine:8-amino-7-oxononanoate aminotransferase, EC 2.6.1.62
   8-Amino-7-oxononanoate + S-Adenosyl-L-methionine <=> 7-8-Diaminononanoate + S-Adenosyl-4-methylthio-2-oxobutanoate  (cytosol)
   Genes: QUT49292.1

5. 7,8-Diaminononanoate:carbon-dioxide cyclo-ligase, EC 6.3.3.3
   ATP + CO2 + 7-8-Diaminononanoate => Dethiobiotin + ADP + Phosphate + 3 H+  (cytosol)
   Genes: QUT49296.1

6. RXN-11484, EC 2.3.1.47
   7-Hydroxy-7-oxoheptanoyl-[acyl-carrier protein] + L-Alanine + H+ => CO2 + 8-Amino-7-oxononanoate + ACP  (cytosol)
   Genes: QUT49293.1

Genes: QUT50463.1, QUT49292.1, QUT49296.1, QUT49293.1

Subsystem: Biotin metabolism